Generated by homology with MetaCyc database (JunGeng/Microbiota-D3), a genome-scale metabolic model of Haemophilus parainfluenzae ATCC 33392: subsystems with one or two reactions (part 3 of 4)

1. acetate kinase, EC 2.7.2.1
   acetate + ATP ⇌ acetyl phosphate + ADP  (system)
   Genes: purT or I6H57_RS04435
2. phosphate acetyltransferase;phosphotransacetylase, EC 2.3.1.8
   acetyl-CoA + phosphate ⇌ acetyl phosphate + CoA  (system)
   Genes: WP_005696206.1
Subsystem: acetylene degradation

1. acetate kinase, EC 2.7.2.1
   acetate + ATP ⇌ acetyl phosphate + ADP  (system)
   Genes: purT or I6H57_RS04435
2. phosphate acetyltransferase;phosphotransacetylase, EC 2.3.1.8
   acetyl-CoA + phosphate ⇌ acetyl phosphate + CoA  (system)
   Genes: WP_005696206.1
Subsystem: ethanolamine utilization

1. acetate kinase, EC 2.7.2.1
   acetate + ATP ⇌ acetyl phosphate + ADP  (system)
   Genes: purT or I6H57_RS04435
2. phosphate acetyltransferase;phosphotransacetylase, EC 2.3.1.8
   acetyl-CoA + phosphate ⇌ acetyl phosphate + CoA  (system)
   Genes: WP_005696206.1
Subsystem: gallate degradation III (anaerobic)

1. acetate kinase, EC 2.7.2.1
   acetate + ATP ⇌ acetyl phosphate + ADP  (system)
   Genes: purT or I6H57_RS04435
Subsystem: glycine degradation (Stickland reaction)

1. acetate kinase, EC 2.7.2.1
   acetate + ATP ⇌ acetyl phosphate + ADP  (system)
   Genes: purT or I6H57_RS04435
2. phosphate acetyltransferase;phosphotransacetylase, EC 2.3.1.8
   acetyl-CoA + phosphate ⇌ acetyl phosphate + CoA  (system)
   Genes: WP_005696206.1
Subsystem: methanogenesis from acetate

1. acetate kinase, EC 2.7.2.1
   acetate + ATP ⇌ acetyl phosphate + ADP  (system)
   Genes: purT or I6H57_RS04435
2. phosphate acetyltransferase;phosphotransacetylase, EC 2.3.1.8
   acetyl-CoA + phosphate ⇌ acetyl phosphate + CoA  (system)
   Genes: WP_005696206.1
Subsystem: pyruvate fermentation to acetate IV

1. UDP-N-acetylglucosamine 4,6-dehydratase (configuration-retaining);UDP-N-acetylglucosamine C-6 dehydratase, EC 4.2.1.135
   UDP-N-acetyl-alpha-D-glucosamine → UDP-2-acetamido-2,6-dideoxy-alpha-D-xylo-hex-4-ulose + H2O  (system)
   Genes: I6H57_RS00425
   Evidence: PMID 6286454, 16286454, 21506607
Subsystem: 2-acetamido-4-amino-2,4,6-trideoxy-alpha-D-galactosyl-diphospho-ditrans,octacis-undecaprenol biosynthesis

1. UDP-N-acetylglucosamine 4,6-dehydratase (configuration-retaining);UDP-N-acetylglucosamine C-6 dehydratase, EC 4.2.1.135
   UDP-N-acetyl-alpha-D-glucosamine → UDP-2-acetamido-2,6-dideoxy-alpha-D-xylo-hex-4-ulose + H2O  (system)
   Genes: I6H57_RS00425
   Evidence: PMID 6286454, 16286454, 21506607
Subsystem: UDP-N,N'-diacetylbacillosamine biosynthesis

1. UDP-N-acetylglucosamine 4,6-dehydratase (configuration-retaining);UDP-N-acetylglucosamine C-6 dehydratase, EC 4.2.1.135
   UDP-N-acetyl-alpha-D-glucosamine → UDP-2-acetamido-2,6-dideoxy-alpha-D-xylo-hex-4-ulose + H2O  (system)
   Genes: I6H57_RS00425
   Evidence: PMID 6286454, 16286454, 21506607
Subsystem: UDP-N-acetyl-alpha-D-fucosamine biosynthesis

1. UDP-N-acetylglucosamine 4,6-dehydratase (configuration-retaining);UDP-N-acetylglucosamine C-6 dehydratase, EC 4.2.1.135
   UDP-N-acetyl-alpha-D-glucosamine → UDP-2-acetamido-2,6-dideoxy-alpha-D-xylo-hex-4-ulose + H2O  (system)
   Genes: I6H57_RS00425
   Evidence: PMID 6286454, 16286454, 21506607
Subsystem: UDP-N-acetyl-alpha-D-quinovosamine biosynthesis

1. UDP-N-acetylglucosamine 4,6-dehydratase (configuration-retaining);UDP-N-acetylglucosamine C-6 dehydratase, EC 4.2.1.135
   UDP-N-acetyl-alpha-D-glucosamine → UDP-2-acetamido-2,6-dideoxy-alpha-D-xylo-hex-4-ulose + H2O  (system)
   Genes: I6H57_RS00425
   Evidence: PMID 6286454, 16286454, 21506607
Subsystem: UDP-yelosamine biosynthesis

1. 8-amino-7-oxononanoate synthase, EC 2.3.1.47
   pimeloyl-CoA + L-alanine + H+ → 8-amino-7-oxononanoate + CO2 + CoA  (system)
   Genes: bioF
Subsystem: 8-amino-7-oxononanoate biosynthesis III

1. LIPoyl ligase 2;octanoyl transferase, EC 2.3.1.181
   3-methylcrotonoyl-CoA-carboxylase-lysine + Octanoyl-ACP → Acyl carrier protein + Octanoylated-domains + H+  (system)
   Genes: lipB
2. lipoyl synthase, EC 2.8.1.8
   Fe4S4-Cluster-Protein + Octanoylated-domains + 6 H+ + 2 Reduced-ferredoxins + 2 S-Adenosyl-L-methionine → 2 5'-deoxyadenosine + 2 sulfide(2-) + (R)-N(6)-dihydrolipoyl-L-lysine residue + 4 Fe2+ + Iron-Sulfur-Cluster-Scaffold-Proteins + 2 L-methionine + 2 Oxidized-ferredoxins  (system)
   Genes: lipA
Subsystem: lipoate biosynthesis and incorporation I

1. lipoyl synthase, EC 2.8.1.8
   Fe4S4-Cluster-Protein + Octanoylated-domains + 6 H+ + 2 Reduced-ferredoxins + 2 S-Adenosyl-L-methionine → 2 5'-deoxyadenosine + 2 sulfide(2-) + (R)-N(6)-dihydrolipoyl-L-lysine residue + 4 Fe2+ + Iron-Sulfur-Cluster-Scaffold-Proteins + 2 L-methionine + 2 Oxidized-ferredoxins  (system)
   Genes: lipA
Subsystem: lipoate biosynthesis and incorporation II

1. lipoyl synthase, EC 2.8.1.8
   Fe4S4-Cluster-Protein + Octanoylated-domains + 6 H+ + 2 Reduced-ferredoxins + 2 S-Adenosyl-L-methionine → 2 5'-deoxyadenosine + 2 sulfide(2-) + (R)-N(6)-dihydrolipoyl-L-lysine residue + 4 Fe2+ + Iron-Sulfur-Cluster-Scaffold-Proteins + 2 L-methionine + 2 Oxidized-ferredoxins  (system)
   Genes: lipA
Subsystem: lipoate biosynthesis and incorporation III (Bacillus)

1. dihydrolipoamide dehydrogenase;dihydrolipoyl dehydrogenase;lipoamide acyltransferase N6-(dihydrolipoyl)lysine:NAD+ oxidoreductase, EC 1.8.1.4
   BCAA-dehydrogenase-DH-lipoyl + NAD+ ⇌ BCAA-dehydrogenase-lipoyl + NADH + H+  (system)
   Genes: I6H57_RS00005
   Evidence: PMID 13767908, 13471525, 16746974, 10966480
Subsystem: 2-oxoisovalerate decarboxylation to isobutanoyl-CoA

1. 5-oxoprolinase;5-oxo-L-prolinase, EC 3.5.2.9
   5-oxo-L-proline + ATP + 2 H2O → ADP + L-glutamate + H+ + phosphate  (system)
   Genes: pxpA or I6H57_RS04975 or pxpB
Subsystem: 5-oxo-L-proline metabolism

1. 5-oxoprolinase;5-oxo-L-prolinase, EC 3.5.2.9
   5-oxo-L-proline + ATP + 2 H2O → ADP + L-glutamate + H+ + phosphate  (system)
   Genes: pxpA or I6H57_RS04975 or pxpB
2. cysteinylglycine dipeptidase;Cys-Gly metallodipeptidase, EC 3.4.13.18
   L-cysteinylglycine + H2O → L-cysteine + glycine  (system)
   Genes: I6H57_RS08930 or pepB or pepN or I6H57_RS05000
Subsystem: gamma-glutamyl cycle

1. ubiquinolmdash[NapC cytochrome] reductase
   2 Cytochromes-C-Oxidized + UQH2 → 2 H+ + 2 A-REDUCED-TORY-PROTEIN + UQ  (system)
   Genes: napG or napH
2. nitrate reductase (cytochrome), EC 1.9.6.1
   nitrate + 2 H+ + 2 A-REDUCED-TORY-PROTEIN → nitrite + 2 Cytochromes-C-Oxidized + H2O  (system)
   Genes: napA or I6H57_RS07065
Subsystem: nitrate reduction X (dissimilatory, periplasmic)

1. phosphatidylglycerolmdashprolipoprotein diacylglyceryl transferase, EC 2.5.1.145
   L-1-PHOSPHATIDYL-GLYCEROL + -Cys- → a [prolipoprotein]-S-1,2-diacyl-sn-glyceryl-L-cysteine + H+ + sn-glycerol 1-phosphate  (system)
   Genes: lgt
2. apolipoprotein N-acyltransferase, EC 2.3.1.269
   Diacylglycerol-Prolipoproteins + Phosphoglycerides → 1-Lyso-phospholipids + H+ + N-acyl-(S-1,2-diacyl-sn-glyceryl)-L-cysteine residue  (system)
   Genes: lnt
Subsystem: lipoprotein posttranslational modification

1. di-trans,poly-cis-decaprenyl diphosphate:isopentenyl-diphosphate undecaprenylcistransferase, EC 2.5.1.31
   8 isopentenyl diphosphate + (2E,6E)-farnesyl diphosphate → 8 diphosphate + di-trans,octa-cis-undecaprenyl diphosphate  (system)
   Genes: uppS
2. undecaprenyl pyrophosphate phosphatase, EC 3.6.1.27
   di-trans,octa-cis-undecaprenyl diphosphate + H2O → di-trans,octa-cis-undecaprenyl phosphate + H+ + phosphate  (system)
   Genes: WP_080553575.1
Subsystem: di-trans,poly-cis-undecaprenyl phosphate biosynthesis

1. all-trans-octaprenyl-diphosphate synthase;octaprenyl diphosphate synthase, EC 2.5.1.90
   5 isopentenyl diphosphate + (2E,6E)-farnesyl diphosphate → all-trans-octaprenyl diphosphate + 5 diphosphate  (system)
   Genes: ispB
Subsystem: octaprenyl diphosphate biosynthesis

1. malonyl-ACP decarboxylase;malonyl-[acp] decarboxylase
   Malonyl-acyl-carrierprotein- + H+ → Acetyl-ACP + CO2  (system)
   Genes: fabB
2. acetoacetyl-[acp] synthase;3-oxoacyl-[acyl-carrier-protein] synthase, EC 2.3.1.179, 2.3.1.41, 2.3.1.85, 2.3.1.86
   Acetyl-ACP + Malonyl-acyl-carrierprotein- + H+ → Acyl carrier protein + Acetoacetyl-ACP + CO2  (system)
   Genes: I6H57_RS00585 or fabB
Subsystem: fatty acid biosynthesis initiation III

1. malonyl CoA-acyl carrier protein transacylase;[acyl-carrier-protein] S-malonyltransferase;[acp] S-malonyltransferase;malonyl-CoA:ACP transacylase;[acyl-carrier protein] S-malonyltransferase;malonyl CoA-acyl carrier protein transacylase, mitochondrial;malonyl-CoA:[acyl-carrier protein] S-malonyltransferase, EC 2.3.1.86, 2.3.1.85, 2.3.1.39
   Acyl carrier protein + malonyl-CoA → CoA + Malonyl-acyl-carrierprotein-  (system)
   Genes: fabD
2. malonyl-ACP decarboxylase;malonyl-[acp] decarboxylase
   Malonyl-acyl-carrierprotein- + H+ → Acetyl-ACP + CO2  (system)
   Genes: fabB
Subsystem: mupirocin biosynthesis

1. malonic semialdehyde reductase;malonate semialdehyde reductase;3-hydroxypropionate:NADP+ oxidoreductase, EC 1.1.1.298
   3-oxopropanoate + NADPH + H+ → 3-hydroxypropanoate + NADP+  (system)
   Genes: I6H57_RS04275
Subsystem: uracil degradation III

1. [acyl-carrier-protein] S-acetyltransferase;acetyl CoA:ACP transacylase;acetyl-CoA:ACP transacylase, EC 2.3.1.86, 2.3.1.85, 2.3.1.38
   acetyl-CoA + Acyl carrier protein ⇌ Acetyl-ACP + CoA  (system)
   Genes: I6H57_RS00560
2. acetoacetyl-[acp] synthase;3-oxoacyl-[acyl-carrier-protein] synthase, EC 2.3.1.179, 2.3.1.41, 2.3.1.85, 2.3.1.86
   Acetyl-ACP + Malonyl-acyl-carrierprotein- + H+ → Acyl carrier protein + Acetoacetyl-ACP + CO2  (system)
   Genes: I6H57_RS00585 or fabB
Subsystem: fatty acid biosynthesis initiation II

1. [acyl-carrier-protein] S-acetyltransferase;acetyl CoA:ACP transacylase;acetyl-CoA:ACP transacylase, EC 2.3.1.86, 2.3.1.85, 2.3.1.38
   acetyl-CoA + Acyl carrier protein ⇌ Acetyl-ACP + CoA  (system)
   Genes: I6H57_RS00560
2. acetoacetyl-[acp] synthase;3-oxoacyl-[acyl-carrier-protein] synthase, EC 2.3.1.179, 2.3.1.41, 2.3.1.85, 2.3.1.86
   Acetyl-ACP + Malonyl-acyl-carrierprotein- + H+ → Acyl carrier protein + Acetoacetyl-ACP + CO2  (system)
   Genes: I6H57_RS00585 or fabB
Subsystem: superpathway of fatty acid biosynthesis initiation (E. coli)

1. lauroyl acyltransferase, EC 2.3.1.241
   Dodecanoyl-ACP + alpha-Kdo-(2->4)-alpha-Kdo-(2->6)-lipid IVA → Acyl carrier protein + alpha-Kdo-(2->4)-alpha-Kdo-(2->6)-(lauroyl)-lipid IVA  (system)
   Genes: I6H57_RS02620
2. myristoyl-acyl carrier protein-dependent acyltransferase, EC 2.3.1.243
   alpha-Kdo-(2->4)-alpha-Kdo-(2->6)-(lauroyl)-lipid IVA + Myristoyl-ACP → Acyl carrier protein + alpha-D-Kdo-(2rarr4)-alpha-D-Kdo-(2rarr6)-lipid A  (system)
   Genes: lpxM
Subsystem: (Kdo)2-lipid A biosynthesis I

1. methyl parathion hydrolase, EC 3.1.8.1
   methyl parathion + H2O → dimethylthiophosphate + 4-nitrophenol + 2 H+  (system)
   Genes: WP_032822555.1
Subsystem: methyl parathion degradation

1. aspartate aminotransferase;aspartate transaminase, EC 2.6.1.1
   2-oxoglutarate + L-aspartate ⇌ L-glutamate + oxaloacetate  (system)
   Genes: I6H57_RS04155
Subsystem: L-aspartate biosynthesis

1. aspartate aminotransferase;aspartate transaminase, EC 2.6.1.1
   2-oxoglutarate + L-aspartate ⇌ L-glutamate + oxaloacetate  (system)
   Genes: I6H57_RS04155
Subsystem: L-aspartate degradation I

1. aspartate aminotransferase;aspartate transaminase, EC 2.6.1.1
   2-oxoglutarate + L-aspartate ⇌ L-glutamate + oxaloacetate  (system)
   Genes: I6H57_RS04155
2. malate dehydrogenase;malate dehydrogenase (NAD-linked);malate dehydrogenase (NAD), EC 1.1.1.37
   (S)-malate + NAD+ ⇌ NADH + oxaloacetate + H+  (system)
   Genes: mdh
Subsystem: L-aspartate degradation II

1. aminopyrimidine aminohydrolase;thiaminase II;aminomethylpyrimidine amidohydrolase, EC 3.5.99.2
   aminomethylpyrimidine + H2O → ammonium + 4-amino-2-methyl-5-pyrimidinemethanol  (system)
   Genes: tenA
Subsystem: base-degraded thiamine salvage

1. acetyl-CoA carboxyltransferase;acetyl-CoA carboxylase;acetyl-CoA carboxytransferase;acetyl/propionyl-coa carboxylase alpha chain;Biotin carboxylase;acetyl CoA carboxytransferase, EC 2.1.3.15
   acetyl-CoA + a [BCCP dimer]-N6-carboxybiotinyl-L-lysine → malonyl-CoA + a [BCCP dimer]-N6-biotinyl-L-lysine  (system)
   Genes: accD or accA
Subsystem: candicidin biosynthesis

1. thiamine-phosphate diphosphorylase;thiamine phosphate synthase, EC 2.5.1.3
   4-amino-2-methyl-5-(diphosphooxymethyl)pyrimidine + 2-(2-carboxy-4-methylthiazol-5-yl)ethyl phosphate + 2 H+ → CO2 + diphosphate + thiamine phosphate  (system)
   Genes: thiE
2. thiamine-monophosphate kinase;thiamine monophosphate kinase, EC 2.7.4.16
   ATP + thiamine phosphate → ADP + thiamine diphosphate  (system)
   Genes: thiL
Subsystem: thiamine diphosphate biosynthesis II (Bacillus)

1. thiamine-phosphate diphosphorylase;thiamine phosphate synthase, EC 2.5.1.3
   4-amino-2-methyl-5-(diphosphooxymethyl)pyrimidine + 2-(2-carboxy-4-methylthiazol-5-yl)ethyl phosphate + 2 H+ → CO2 + diphosphate + thiamine phosphate  (system)
   Genes: thiE
Subsystem: thiamine diphosphate biosynthesis III (Staphylococcus)

1. uroporphyrinogen-III C-methyltransferase;uroporphyrin-III (C2)-methyltransferase;S-adenosyl-L-methionine:uroporphyrinogen-III C-methyltransferase;uroporphyrinogen-III (C2)-methyltransferase
   S-Adenosyl-L-methionine + uroporphyrinogen-III → S-adenosyl-L-homocysteine + precorrin-1 + H+  (system)
   Genes: cysG
2. uroporphyrinogen-III (C7)-methyltransferase;uroporphyrin-III (C7)-methyltransferase;precorrin-1 C-methyltransferase;S-adenosyl-L-methionine:precorrin-1 C-methyltransferase
   precorrin-1 + S-Adenosyl-L-methionine → S-adenosyl-L-homocysteine + precorrin-2  (system)
   Genes: cysG
Subsystem: cob(II)yrinate a,c-diamide biosynthesis II (late cobalt incorporation)

1. malonyl CoA-acyl carrier protein transacylase;[acyl-carrier-protein] S-malonyltransferase;[acp] S-malonyltransferase;malonyl-CoA:ACP transacylase;[acyl-carrier protein] S-malonyltransferase;malonyl CoA-acyl carrier protein transacylase, mitochondrial;malonyl-CoA:[acyl-carrier protein] S-malonyltransferase, EC 2.3.1.86, 2.3.1.85, 2.3.1.39
   Acyl carrier protein + malonyl-CoA → CoA + Malonyl-acyl-carrierprotein-  (system)
   Genes: fabD
Subsystem: fatty acid biosynthesis (plant mitochondria)

1. long-chain-fatty-acidmdash[acyl-carrier-protein] ligase, EC 6.2.1.20
   Acyl carrier protein + ATP + Long-Chain-Fatty-Acids → AMP + Long-Chain-Acyl-ACPs + diphosphate  (system)
   Genes: I6H57_RS01940
Subsystem: alkane biosynthesis I

1. 4,5-DOPA-dioxygenase;4,5-DOPA dioxygenase extradiol, EC 1.13.11.29
   L-dopa + oxygen → 4,5-seco-dopa + H+  (system)
   Genes: ygiD
Subsystem: betalamic acid biosynthesis

1. hydrogenase
   H+ + Reduced-hydrogenase-3 → H2 + Oxidized-hydrogenase-3  (system)
   Genes: I6H57_RS04725 or I6H57_RS04730 or I6H57_RS04735 or I6H57_RS04755 or hyfB or I6H57_RS04765
2. formate dehydrogenase
   formate + Oxidized-hydrogenase-3 → CO2 + Reduced-hydrogenase-3  (system)
   Genes: WP_080553599.1
Subsystem: hydrogen production V

1. nitrate reductase (cytochrome), EC 1.9.6.1
   nitrate + 2 H+ + 2 A-REDUCED-TORY-PROTEIN → nitrite + 2 Cytochromes-C-Oxidized + H2O  (system)
   Genes: napA or I6H57_RS07065
Subsystem: nitrate reduction IV (dissimilatory)

1. dihydrolipoyl dehydrogenase;lipoamide dehydrogenase;H-Gcv-protein-(dihydrolipoyl)lysine:NAD+ oxidoreductase;dihydrolipoamide dehydrogenase, EC 1.8.1.4
   DIHYDROLIPOYL-GCVH + NAD+ ⇌ NADH + PROTEIN-LIPOYLLYSINE + H+  (system)
   Genes: lpdA
   Evidence: PMID 13767908, 13471525, 16746974, 10966480
Subsystem: glycine cleavage

1. nitrite reductase;nitrite reductase (NO-forming), EC 1.7.2.1
   A-REDUCED-TORY-PROTEIN + nitrite + 2 H+ → Cytochromes-C-Oxidized + nitric oxide + H2O  (system)
   Genes: nirK
2. nitric oxide reductase, EC 1.7.5.2
   MQH2 + 2 nitric oxide → Menaquinones + nitrous oxide + H2O  (system)
   Genes: I6H57_RS01910
   Evidence: PMID 10571051, 11327887, 15491156
Subsystem: nitrate reduction VII (denitrification)

1. stearatemdash[acyl-carrier-protein] ligase, EC 6.2.1.20
   Acyl carrier protein + ATP + stearate → AMP + diphosphate + Stearoyl-[acyl-carrier protein]  (system)
   Genes: I6H57_RS01940
   Evidence: PMID 794875
Subsystem: heptadecane biosynthesis

1. Fe hydrogenase;Ech hydrogenase, EC 1.12.7.2
   H2 + 2 Oxidized-ferredoxins ⇌ 2 H+ + 2 Reduced-ferredoxins  (system)
   Genes: I6H57_RS04740
Subsystem: L-glutamate degradation VII (to butanoate)

1. Fe hydrogenase;Ech hydrogenase, EC 1.12.7.2
   H2 + 2 Oxidized-ferredoxins ⇌ 2 H+ + 2 Reduced-ferredoxins  (system)
   Genes: I6H57_RS04740
Subsystem: hydrogen production III

1. Fe hydrogenase;Ech hydrogenase, EC 1.12.7.2
   H2 + 2 Oxidized-ferredoxins ⇌ 2 H+ + 2 Reduced-ferredoxins  (system)
   Genes: I6H57_RS04740
Subsystem: hydrogen production VI

1. Fe hydrogenase;Ech hydrogenase, EC 1.12.7.2
   H2 + 2 Oxidized-ferredoxins ⇌ 2 H+ + 2 Reduced-ferredoxins  (system)
   Genes: I6H57_RS04740
Subsystem: hydrogen production VIII

1. thioredoxin reductase, EC 1.8.1.9
   NADPH + Ox-Thioredoxin + H+ → NADP+ + Red-Thioredoxin  (system)
   Genes: trxB
Subsystem: thioredoxin pathway

1. 3-dehydroquinate dehydratase, EC 4.2.1.10
   3-dehydroquinate ⇌ 3-dehydroshikimate + H2O  (system)
   Genes: aroQ
Subsystem: gallate biosynthesis

1. 3-dehydroquinate dehydratase, EC 4.2.1.10
   3-dehydroquinate ⇌ 3-dehydroshikimate + H2O  (system)
   Genes: aroQ
Subsystem: quinate degradation I

1. 3-dehydroquinate dehydratase, EC 4.2.1.10
   3-dehydroquinate ⇌ 3-dehydroshikimate + H2O  (system)
   Genes: aroQ
Subsystem: quinate degradation II

1. enolase;phosphoglycerate enolase;phosphopyruvate hydratase, EC 4.2.1.11
   2-phospho-D-glycerate ⇌ phosphoenolpyruvate + H2O  (system)
   Genes: eno
2. pyruvate kinase, EC 2.7.1.40
   ADP + phosphoenolpyruvate + H+ → ATP + pyruvate  (system)
   Genes: pyk
Subsystem: Entner-Doudoroff pathway III (semi-phosphorylative)

1. enolase;phosphoglycerate enolase;phosphopyruvate hydratase, EC 4.2.1.11
   2-phospho-D-glycerate ⇌ phosphoenolpyruvate + H2O  (system)
   Genes: eno
2. phosphoenolpyruvate carboxylase, EC 4.1.1.31
   hydrogencarbonate + phosphoenolpyruvate → oxaloacetate + phosphate  (system)
   Genes: ppc
Subsystem: ethylene biosynthesis V (engineered)

1. periplasmic nitrite reductase, EC 1.7.2.2
   nitrite + 8 H+ + 6 A-REDUCED-TORY-PROTEIN → ammonium + 2 H2O + 6 Cytochromes-C-Oxidized  (system)
   Genes: WP_005695545.1
2. formate dehydrogenase;formate dehydrogenase N, EC 1.17.5.3
   formate + Menaquinones + H+ → CO2 + MQH2  (system)
   Genes: fdxH or I6H57_RS05280 or fdnG
Subsystem: formate to nitrite electron transfer

1. selenide, water dikinase;selenophosphate synthetase, EC 2.7.9.3
   ATP + selenide + H2O → AMP + phosphate + selenophosphate  (system)
   Genes: selD
2. seryl-tRNAsec synthetase;L-serine:tRNASec ligase (AMP-forming), EC 6.1.1.11
   ATP + L-serine + ALA-tRNAs → AMP + L-seryl-SEC-tRNAs + diphosphate  (system)
   Genes: serS
Subsystem: L-selenocysteine biosynthesis II (archaea and eukaryotes)

1. nicotinamide mononucleotide adenylyltransferase;NMN adenylyltransferase, EC 2.7.7.1
   ATP + beta-nicotinamide D-ribonucleotide + H+ → NAD+ + diphosphate  (system)
   Genes: nadR
Subsystem: NAD biosynthesis III (from nicotinamide)

1. ribosylnicotineamide kinase;nicotinamide riboside kinase;ribosylnicotinamide kinase, EC 2.7.1.22
   ATP + 1-(beta-D ribofuranosyl)nicotinamide → ADP + beta-nicotinamide D-ribonucleotide + H+  (system)
   Genes: nadR
2. nicotinamide mononucleotide adenylyltransferase;NMN adenylyltransferase, EC 2.7.7.1
   ATP + beta-nicotinamide D-ribonucleotide + H+ → NAD+ + diphosphate  (system)
   Genes: nadR
Subsystem: NAD salvage pathway IV (from nicotinamide riboside)

1. kynurenine aminotransferase;kynurenine--oxoglutarate transaminase;kynurenine oxoglutarate aminotransferase;kynurenine-alpha aminoadipate aminotransferase;kynurenine-oxoglutarate transaminase, EC 2.6.1.7
   2-oxoglutarate + L-kynurenine ⇌ 4-(2-aminophenyl)-2,4-dioxobutanoate + L-glutamate  (system)
   Genes: I6H57_RS04155
Subsystem: L-tryptophan degradation XI (mammalian, via kynurenine)

1. (3R)-3-hydroxydodecanoyl dehydratase;(R)-3-hydroxydodecanoyl-[acp] dehydratase;(3R)-3-hydroxydodecanoyl-[acyl-carrier protein] dehydratase;(R)3-hydroxydodecanoyl-[acp]-[acyl-carrier protein]hydro-lyase (trans-dodeca-2-enoyl-[acyl-carrier-protein]-forming), EC 2.3.1.86, 2.3.1.85, 4.2.1.59
   D-3-Hydroxydodecanoyl-[acp] → (2E)-Dodecenoyl-[acp] + H2O  (system)
   Genes: fabZ
Subsystem: oleate biosynthesis IV (anaerobic)

1. nitrite reductase;nitrite reductase (NO-forming), EC 1.7.2.1
   A-REDUCED-TORY-PROTEIN + nitrite + 2 H+ → Cytochromes-C-Oxidized + nitric oxide + H2O  (system)
   Genes: nirK
Subsystem: ammonia oxidation II (anaerobic)

1. nitrite reductase;nitrite reductase (NO-forming), EC 1.7.2.1
   A-REDUCED-TORY-PROTEIN + nitrite + 2 H+ → Cytochromes-C-Oxidized + nitric oxide + H2O  (system)
   Genes: nirK
Subsystem: nitrifier denitrification

1. nitrite reductase;nitrite reductase (NO-forming), EC 1.7.2.1
   A-REDUCED-TORY-PROTEIN + nitrite + 2 H+ → Cytochromes-C-Oxidized + nitric oxide + H2O  (system)
   Genes: nirK
Subsystem: nitrite-dependent anaerobic methane oxidation

1. cysteinylglycine dipeptidase;Cys-Gly metallodipeptidase, EC 3.4.13.18
   L-cysteinylglycine + H2O → L-cysteine + glycine  (system)
   Genes: I6H57_RS08930 or pepB or pepN or I6H57_RS05000
Subsystem: glutathione degradation (DUG pathway - yeast)

1. NAD pyrophosphatase;NADH pyrophosphatase, EC 3.6.1.22
   NAD+ + H2O → AMP + beta-nicotinamide D-ribonucleotide + 2 H+  (system)
   Genes: nadN
2. NMN 5'-nucleotidase;beta-nicotinamide D-ribonucleotide phosphohydrolase, EC 3.1.3.5
   beta-nicotinamide D-ribonucleotide + H2O → 1-(beta-D ribofuranosyl)nicotinamide + phosphate  (system)
   Genes: I6H57_RS09600 or nadN
Subsystem: pyridine nucleotide cycling (plants)

1. glutaredoxin;glutaredoxin:protein disulfide reductase
   Protein-Disulfides + Red-Glutaredoxins → Ox-Glutaredoxins + Protein-Dithiols  (system)
   Genes: grxB
Subsystem: glutathione-glutaredoxin redox reactions

1. limonene hydroxylase
   (4R)-limonene + NADH + oxygen + H+ → (4R)-perillyl alcohol + NAD+ + H2O  (system)
   Genes: I6H57_RS06655
   Evidence: PMID 12743755
Subsystem: limonene degradation III (to perillate)

1. trans-zeatin riboside monophosphate phosphoribohydrolase
   trans-zeatin riboside monophosphate + H2O → ribose-5-phosphate + trans-zeatin  (system)
   Genes: I6H57_RS04115
   Evidence: PMID 17287810
2. N6-(Delta2-isopentenyl)-adenosine 5'-monophosphate phosphoribohydrolase
   N6-(Delta2-isopentenyl)-adenosine 5'-monophosphate + H2O → ribose-5-phosphate + N6-dimethylallyladenine  (system)
   Genes: I6H57_RS04115
   Evidence: PMID 17287810
Subsystem: trans-zeatin biosynthesis

1. tRNA dimethylallyltransferase, EC 2.5.1.75
   dimethylallyl diphosphate + 16S -rRNA adenine → 2-methylthio-N-dimethylallyladenosine37 in tRNA + diphosphate  (system)
   Genes: miaA
Subsystem: cis-zeatin biosynthesis

1. 8-oxo-GTP-diphosphatase;8-oxo-7,8-dihydro-guanosine-triphosphate pyrophosphohydrolase
   8-oxo-GTP + H2O → 8-oxo-GMP + diphosphate + H+  (system)
   Genes: mutT
   Evidence: PMID 17804481
2. 8-oxo-dGTP diphosphatase;8-oxo-7,8-dihydro-deoxyguanosine-triphosphate pyrophosphohydrolase, EC 3.6.1.55
   8-oxo-dGTP + H2O → 8-oxo-dGMP + diphosphate + H+  (system)
   Genes: mutT
   Evidence: PMID 15850400, 17804481
Subsystem: oxidized GTP and dGTP detoxification

1. 3-methyl-2-oxobutanoate dehydrogenase;2-oxoisovalerate dehydrogenase, EC 1.2.1.25
   3-methyl-2-oxobutanoate + CoA + NAD+ → CO2 + isobutanoyl-CoA + NADH  (system)
   Genes: I6H57_RS00005
Subsystem: L-valine degradation I

1. NADH:ubiquinone oxidoreductase 1 (external);NADH:ubiquinone oxidoreductase (internal);NADH:ubiquinone oxidoreductase 2 (external), EC 1.6.5.9
   NADH + H+ + UQ → NAD+ + UQH2  (system)
   Genes: I6H57_RS07395
2. NAD kinase;NAD(+) kinase, EC 2.7.1.23
   ATP + NAD+ → ADP + NADP+ + H+  (system)
   Genes: I6H57_RS05705
Subsystem: NAD/NADP-NADH/NADPH mitochondrial interconversion (yeast)

1. NADH:ubiquinone oxidoreductase 1 (external);NADH:ubiquinone oxidoreductase (internal);NADH:ubiquinone oxidoreductase 2 (external), EC 1.6.5.9
   NADH + H+ + UQ → NAD+ + UQH2  (system)
   Genes: I6H57_RS07395
2. cytochrome bd-II terminal oxidase;cytochrome bd-I ubiquinol oxidase
   oxygen + 2 UQH2 → 2 UQ + 2 H2O  (system)
   Genes: cydB or I6H57_RS06505
Subsystem: NADH to cytochrome bd oxidase electron transfer II

1. NADH:ubiquinone oxidoreductase 1 (external);NADH:ubiquinone oxidoreductase (internal);NADH:ubiquinone oxidoreductase 2 (external), EC 1.6.5.9
   NADH + H+ + UQ → NAD+ + UQH2  (system)
   Genes: I6H57_RS07395
Subsystem: NADH to cytochrome bo oxidase electron transfer II

1. NADH:ubiquinone oxidoreductase 1 (external);NADH:ubiquinone oxidoreductase (internal);NADH:ubiquinone oxidoreductase 2 (external), EC 1.6.5.9
   NADH + H+ + UQ → NAD+ + UQH2  (system)
   Genes: I6H57_RS07395
Subsystem: aerobic respiration II (cytochrome c) (yeast)

1. NADH:ubiquinone oxidoreductase 1 (external);NADH:ubiquinone oxidoreductase (internal);NADH:ubiquinone oxidoreductase 2 (external), EC 1.6.5.9
   NADH + H+ + UQ → NAD+ + UQH2  (system)
   Genes: I6H57_RS07395
Subsystem: nitrate reduction VIIIb (dissimilatory)

1. 2-oxo-5-methylthiopentanoate aminotransferase
   5-(methylsulfanyl)-2-oxopentanoate + Amino-Acids-20 ⇌ 2-Oxo-carboxylates + L-homomethionine  (system)
   Genes: I6H57_RS02725
Subsystem: L-homomethionine biosynthesis

1. 4-methyl-2-oxopentanoate dehydrogenase, EC 1.2.1.25
   4-methyl-2-oxopentanoate + CoA + NAD+ → CO2 + isovaleryl-CoA + NADH  (system)
   Genes: I6H57_RS00005
Subsystem: L-leucine degradation I

1. cytochrome c peroxidase
   hydrogen peroxide + MQH2 → Menaquinones + 2 H2O  (system)
   Genes: I6H57_RS06270 or I6H57_RS04615
2. NADH:menaquinone oxidoreductase (H+-transporting)
   Menaquinones + NADH + H+ → MQH2 + NAD+  (system)
   Genes: I6H57_RS04750
Subsystem: NADH to hydrogen peroxide electron transfer

1. cytochrome c peroxidase
   hydrogen peroxide + MQH2 → Menaquinones + 2 H2O  (system)
   Genes: I6H57_RS06270 or I6H57_RS04615
2. glycerol-3-phosphate dehydrogenase, anaerobic, EC 1.1.5.3
   sn-glycerol 3-phosphate + Menaquinones → glycerone phosphate + MQH2  (system)
   Genes: glpC or glpB or glpA
Subsystem: glycerol-3-phosphate to hydrogen peroxide electron transport

1. 2-isopropylmalate synthase, EC 2.3.3.13
   3-methyl-2-oxobutanoate + acetyl-CoA + H2O → (2S)-2-isopropylmalate + CoA + H+  (system)
   Genes: leuA
Subsystem: 3-methylbutanol biosynthesis (engineered)

1. 2-isopropylmalate synthase, EC 2.3.3.13
   3-methyl-2-oxobutanoate + acetyl-CoA + H2O → (2S)-2-isopropylmalate + CoA + H+  (system)
   Genes: leuA
Subsystem: L-leucine biosynthesis

1. 2-dehydropantoate 2-reductase, EC 1.1.1.169
   2-dehydropantoate + NADPH + H+ → (R)-pantoate + NADP+  (system)
   Genes: ilvC
2. pantothenate kinase, EC 2.7.1.33
   ATP + (R)-pantothenate → (R)-4'-phosphopantothenate + ADP + H+  (system)
   Genes: coaA
Subsystem: phosphopantothenate biosynthesis I

1. 2-dehydropantoate 2-reductase, EC 1.1.1.169
   2-dehydropantoate + NADPH + H+ → (R)-pantoate + NADP+  (system)
   Genes: ilvC
Subsystem: phosphopantothenate biosynthesis III (archaebacteria)

1. 1-phosphofructokinase, EC 2.7.1.56
   ATP + beta-D-fructofuranose 1-phosphate → ADP + beta-D-fructose 1,6-bisphosphate + H+  (system)
   Genes: fruK
Subsystem: fructose degradation

1. NADH:ubiquinone oxidoreductase (H+-transporting);NADH dehydrogenase;NADH-ubiquinone oxidoreductase;proton-translocating NADH-quinone oxidoreductase, EC 7.1.1.2
   NADH + H+ + UQ ⇌ NAD+ + UQH2  (system)
   Genes: I6H57_RS04750
Subsystem: Fe(II) oxidation

1. NADH:ubiquinone oxidoreductase (H+-transporting);NADH dehydrogenase;NADH-ubiquinone oxidoreductase;proton-translocating NADH-quinone oxidoreductase, EC 7.1.1.2
   NADH + H+ + UQ ⇌ NAD+ + UQH2  (system)
   Genes: I6H57_RS04750
2. cytochrome bd-II terminal oxidase;cytochrome bd-I ubiquinol oxidase
   oxygen + 2 UQH2 → 2 UQ + 2 H2O  (system)
   Genes: cydB or I6H57_RS06505
Subsystem: NADH to cytochrome bd oxidase electron transfer I

1. NADH:ubiquinone oxidoreductase (H+-transporting);NADH dehydrogenase;NADH-ubiquinone oxidoreductase;proton-translocating NADH-quinone oxidoreductase, EC 7.1.1.2
   NADH + H+ + UQ ⇌ NAD+ + UQH2  (system)
   Genes: I6H57_RS04750
Subsystem: NADH to cytochrome bo oxidase electron transfer I

1. NADH:ubiquinone oxidoreductase (H+-transporting);NADH dehydrogenase;NADH-ubiquinone oxidoreductase;proton-translocating NADH-quinone oxidoreductase, EC 7.1.1.2
   NADH + H+ + UQ ⇌ NAD+ + UQH2  (system)
   Genes: I6H57_RS04750
Subsystem: aerobic respiration I (cytochrome c)

1. NADH:ubiquinone oxidoreductase (H+-transporting);NADH dehydrogenase;NADH-ubiquinone oxidoreductase;proton-translocating NADH-quinone oxidoreductase, EC 7.1.1.2
   NADH + H+ + UQ ⇌ NAD+ + UQH2  (system)
   Genes: I6H57_RS04750
Subsystem: aerobic respiration III (alternative oxidase pathway)

1. sulfate adenylyltransferase;ATP sulfurylase, EC 2.7.7.4
   ATP + H+ + sulfate ⇌ adenosine 5'-phosphosulfate + diphosphate  (system)
   Genes: cysD or cysN
2. APS reductase;adenylyl-sulfate reductase (glutathione), EC 1.8.4.9
   adenosine 5'-phosphosulfate + 2 glutathione → AMP + glutathione disulfide + 2 H+ + sulfite  (system)
   Genes: I6H57_RS02450
Subsystem: assimilatory sulfate reduction II

1. pyruvate dehydrogenase
   CoA + NAD+ + pyruvate → acetyl-CoA + CO2 + NADH  (system)
   Genes: aceF or lpdA
2. succinyl-CoA synthetase (ADP-forming);succinate-CoA ligase;Succinyl-CoA ligase;succinyl-CoA ligase, EC 6.2.1.5
   ATP + CoA + succinate ⇌ ADP + phosphate + succinyl-CoA  (system)
   Genes: sucC or sucD
Subsystem: pyruvate fermentation to acetate V

1. pyruvate dehydrogenase
   CoA + NAD+ + pyruvate → acetyl-CoA + CO2 + NADH  (system)
   Genes: aceF or lpdA
Subsystem: superpathway of glycolysis, pyruvate dehydrogenase, TCA, and glyoxylate bypass

1. ATP synthase;H+-translocating V-ATPase;ATP hydrolase, EC 7.1.2.2
   ATP + H2O ⇌ ADP + H+ + phosphate  (system)
   Genes: I6H57_RS09045 or atpD or atpG or atpH or atpF
Subsystem: ATP biosynthesis

1. cob(II)alamin reductase
   2 CPD-20904 + Reduced-Flavoproteins → 2 CPD-20905 + Oxidized-Flavoproteins + 2 H+  (system)
   Genes: rsxC
Subsystem: adenosylcobalamin salvage from cobalamin

1. cob(II)alamin reductase
   2 CPD-20904 + Reduced-Flavoproteins → 2 CPD-20905 + Oxidized-Flavoproteins + 2 H+  (system)
   Genes: rsxC
Subsystem: cobalamin salvage (eukaryotic)

1. formate dehydrogenase;formate dehydrogenase N, EC 1.17.5.3
   formate + Menaquinones + H+ → CO2 + MQH2  (system)
   Genes: fdxH or I6H57_RS05280 or fdnG
Subsystem: formate to dimethyl sulfoxide electron transfer

1. formate dehydrogenase;formate dehydrogenase N, EC 1.17.5.3
   formate + Menaquinones + H+ → CO2 + MQH2  (system)
   Genes: fdxH or I6H57_RS05280 or fdnG
Subsystem: formate to trimethylamine N-oxide electron transfer

1. formate dehydrogenase;formate dehydrogenase N, EC 1.17.5.3
   formate + Menaquinones + H+ → CO2 + MQH2  (system)
   Genes: fdxH or I6H57_RS05280 or fdnG
Subsystem: nitrate reduction III (dissimilatory)

1. hydrogen:menaquinone oxidoreductase, EC 1.12.99.6
   H2 + Menaquinones ⇌ MQH2  (system)
   Genes: hybC or hybB or hybA or hybO
Subsystem: hydrogen to dimethyl sulfoxide electron transfer

1. hydrogen:menaquinone oxidoreductase, EC 1.12.99.6
   H2 + Menaquinones ⇌ MQH2  (system)
   Genes: hybC or hybB or hybA or hybO
2. fumarate reductase, EC 1.3.5.4
   fumarate + MQH2 ⇌ Menaquinones + succinate  (system)
   Genes: I6H57_RS07315 or frdC or frdD or frdA
Subsystem: hydrogen to fumarate electron transfer

1. hydrogen:menaquinone oxidoreductase, EC 1.12.99.6
   H2 + Menaquinones ⇌ MQH2  (system)
   Genes: hybC or hybB or hybA or hybO
Subsystem: hydrogen to trimethylamine N-oxide electron transfer

1. fumarate reductase, EC 1.3.5.4
   fumarate + MQH2 ⇌ Menaquinones + succinate  (system)
   Genes: I6H57_RS07315 or frdC or frdD or frdA
2. NADH:menaquinone oxidoreductase (H+-transporting)
   Menaquinones + NADH + H+ → MQH2 + NAD+  (system)
   Genes: I6H57_RS04750
Subsystem: NADH to fumarate electron transfer

1. fumarate reductase, EC 1.3.5.4
   fumarate + MQH2 ⇌ Menaquinones + succinate  (system)
   Genes: I6H57_RS07315 or frdC or frdD or frdA
2. glycerol-3-phosphate dehydrogenase, anaerobic, EC 1.1.5.3
   sn-glycerol 3-phosphate + Menaquinones → glycerone phosphate + MQH2  (system)
   Genes: glpC or glpB or glpA
Subsystem: glycerol-3-phosphate to fumarate electron transfer

1. phenylalanine aminotransferase;phenylalanine transaminase;glutamate:phenylpyruvate aminotransferase;glutamate:phenylalanine aminotransferase;L-phenylalanine aminotransferase;L-phenylalanine:2-oxoglutarate aminotransferase;L-phenylalanine transaminase, EC 2.6.1.1, 2.6.1.57, 2.6.1.27
   2-oxoglutarate + L-phenylalanine ⇌ L-glutamate + 3-phenyl-2-oxopropanoate  (system)
   Genes: I6H57_RS04155
Subsystem: L-phenylalanine degradation II (anaerobic)

1. phenylalanine aminotransferase;phenylalanine transaminase;glutamate:phenylpyruvate aminotransferase;glutamate:phenylalanine aminotransferase;L-phenylalanine aminotransferase;L-phenylalanine:2-oxoglutarate aminotransferase;L-phenylalanine transaminase, EC 2.6.1.1, 2.6.1.57, 2.6.1.27
   2-oxoglutarate + L-phenylalanine ⇌ L-glutamate + 3-phenyl-2-oxopropanoate  (system)
   Genes: I6H57_RS04155
Subsystem: L-phenylalanine degradation III

1. phenylalanine aminotransferase;phenylalanine transaminase;glutamate:phenylpyruvate aminotransferase;glutamate:phenylalanine aminotransferase;L-phenylalanine aminotransferase;L-phenylalanine:2-oxoglutarate aminotransferase;L-phenylalanine transaminase, EC 2.6.1.1, 2.6.1.57, 2.6.1.27
   2-oxoglutarate + L-phenylalanine ⇌ L-glutamate + 3-phenyl-2-oxopropanoate  (system)
   Genes: I6H57_RS04155
Subsystem: L-phenylalanine degradation IV (mammalian, via side chain)